EMBL GEMs Peptoniphilus lacrimalis DSM 7455: Nucleotide Salvage Pathway
Organism: Peptoniphilus lacrimalis DSM 7455
73 reactions and 29 genes.
The model file names no subsystems; reactions are grouped by the subsystem or pathway that their identifiers have in BiGG, VMH, KEGG or MetaCyc, so a group may be only a fragment of its pathway.

1. Adenylate kinase, EC 2.7.4.3
   AMP + ATP <=> 2 ADP  (cytosol)
   Genes: WP_004824785.1

2. Adentylate kinase (GTP), EC 2.7.4.4
   AMP + GTP <=> ADP + GDP  (cytosol)
   Genes: WP_019034643.1

3. ATP amine hydrolysis (spontaneous), EC 3.5.4.18
   ATP + H+ + H2O => ITP + Ammonium  (cytosol)
   Genes: none (spontaneous)

4. Nucleoside-triphosphatase (ITP), EC 3.6.1.5
   H2O + ITP => H+ + IDP + Phosphate  (cytosol)
   Genes: WP_019034547.1

5. Nucleoside triphosphate pyrophosphorylase (itp), EC 3.6.1.8
   H2O + ITP => H+ + IMP + Diphosphate  (cytosol)
   Genes: WP_019034366.1 or WP_019034874.1

6. 5'-nucleotidase (IMP), EC 3.1.3.5
   H2O + IMP => Inosine + Phosphate  (cytosol)
   Genes: WP_019034203.1

7. Purine-nucleoside phosphorylase (Inosine), EC 2.4.2.15
   Inosine + Phosphate <=> Hypoxanthine + Alpha-D-Ribose 1-phosphate  (cytosol)
   Genes: WP_019034512.1

8. Hypoxanthine phosphoribosyltransferase (Hypoxanthine), EC 2.4.2.8
   Hypoxanthine + 5-Phospho-alpha-D-ribose 1-diphosphate => IMP + Diphosphate  (cytosol)
   Genes: WP_019034362.1 or WP_019034418.1

9. Purine-nucleoside phosphorylase (Deoxyinosine), EC 2.4.2.4
   Deoxyinosine + Phosphate <=> 2-Deoxy-D-ribose 1-phosphate + Hypoxanthine  (cytosol)
   Genes: WP_019034512.1

10. Deoxyuridine phosphorylase, EC 2.4.2.4
   Deoxyuridine + Phosphate <=> 2-Deoxy-D-ribose 1-phosphate + Uracil  (cytosol)
   Genes: WP_019034512.1 or WP_019034977.1

11. Purine-nucleoside phosphorylase (Deoxyadenosine), EC 2.4.2.1
   Deoxyadenosine + Phosphate <=> 2-Deoxy-D-ribose 1-phosphate + Adenine  (cytosol)
   Genes: WP_019034512.1

12. Purine-nucleoside phosphorylase (Deoxyguanosine), EC 2.4.2.4
   Deoxyguanosine + Phosphate <=> 2-Deoxy-D-ribose 1-phosphate + Guanine  (cytosol)
   Genes: WP_019034512.1

13. Thymidine phosphorylase, EC 2.4.2.4
   Phosphate + Thymidine <=> 2-Deoxy-D-ribose 1-phosphate + Thymine  (cytosol)
   Genes: WP_019034977.1

14. Guanine phosphoribosyltransferase, EC 2.4.2.8
   Guanine + 5-Phospho-alpha-D-ribose 1-diphosphate => GMP + Diphosphate  (cytosol)
   Genes: WP_004825324.1 or WP_019034362.1 or WP_019034418.1

15. Guanylate kinase (GMP:ATP), EC 2.7.4.8
   ATP + GMP <=> ADP + GDP  (cytosol)
   Genes: WP_009344722.1 or WP_019034643.1

16. 5'-nucleotidase (GMP), EC 3.1.3.5
   GMP + H2O => Guanosine + Phosphate  (cytosol)
   Genes: WP_019034203.1 or WP_019034902.1

17. Purine-nucleoside phosphorylase (Guanosine), EC 2.4.2.15
   Guanosine + Phosphate <=> Guanine + Alpha-D-Ribose 1-phosphate  (cytosol)
   Genes: WP_019034512.1

18. Purine-nucleoside phosphorylase (Adenosine), EC 2.4.2.1
   Adenosine + Phosphate <=> Adenine + Alpha-D-Ribose 1-phosphate  (cytosol)
   Genes: WP_019034512.1

19. Adenine deaminase, EC 3.5.4.2
   Adenine + H+ + H2O => Hypoxanthine + Ammonium  (cytosol)
   Genes: WP_019034590.1

20. Adenine phosphoribosyltransferase, EC 2.4.2.8
   Adenine + 5-Phospho-alpha-D-ribose 1-diphosphate => AMP + Diphosphate  (cytosol)
   Genes: WP_004825324.1

21. Purine-nucleoside phosphorylase (Xanthosine), EC 2.4.2.1
   Phosphate + Xanthosine <=> Alpha-D-Ribose 1-phosphate + Xanthine  (cytosol)
   Genes: WP_019034512.1

22. Pyrimidine-nucleoside phosphorylase (uracil), EC 2.4.2.3
   Phosphate + Uridine <=> Alpha-D-Ribose 1-phosphate + Uracil  (cytosol)
   Genes: WP_019034977.1

23. Uracil phosphoribosyltransferase, EC 2.4.2.9
   5-Phospho-alpha-D-ribose 1-diphosphate + Uracil => Diphosphate + UMP  (cytosol)
   Genes: WP_004823752.1

24. 5'-nucleotidase (UMP), EC 3.1.3.5
   H2O + UMP => Phosphate + Uridine  (cytosol)
   Genes: WP_019034203.1 or WP_019034902.1

25. Uridine kinase  ATPUridine, EC 2.7.1.48
   ATP + Uridine => ADP + H+ + UMP  (cytosol)
   Genes: WP_019034864.1

26. UMP kinase, EC 2.7.4.4
   ATP + UMP <=> ADP + UDP  (cytosol)
   Genes: WP_004824083.1 or WP_004824129.1

27. Uridine kinase (GTP:Uridine), EC 2.7.1.48
   GTP + Uridine => GDP + H+ + UMP  (cytosol)
   Genes: WP_019034864.1

28. Xanthine phosphoribosyltransferase, EC 2.4.2.8
   5-Phospho-alpha-D-ribose 1-diphosphate + Xanthine => Diphosphate + Xanthosine 5'-phosphate  (cytosol)
   Genes: WP_019034717.1

29. 5'-nucleotidase (XMP), EC 3.1.3.5
   H2O + Xanthosine 5'-phosphate => Phosphate + Xanthosine  (cytosol)
   Genes: WP_019034203.1 or WP_019034902.1

30. Cytosine deaminase, EC 3.5.4.1
   Cytosine + H+ + H2O => Ammonium + Uracil  (cytosol)
   Genes: WP_026302272.1

31. Cytidylate kinase (CMP), EC 2.7.4.25
   ATP + CMP <=> ADP + CDP  (cytosol)
   Genes: WP_004824083.1

32. GTP amine hydrolysis (spontaneous)
   GTP + H+ + H2O => Ammonium + XTP  (cytosol)
   Genes: none (spontaneous)

33. Nucleoside triphosphate pyrophosphorylase (xtp), EC 3.6.1.66
   H2O + XTP => H+ + Diphosphate + Xanthosine 5'-phosphate  (cytosol)
   Genes: WP_019034874.1

34. Nicotinate-nucleotide adenylyltransferase, EC 2.7.7.18
   ATP + H+ + Nicotinate D-ribonucleotide <=> Deamino-NAD+ + Diphosphate  (cytosol)
   Genes: WP_019035194.1

35. 5'-nucleotidase (CMP), EC 3.1.3.91
   CMP + H2O => Cytidine + Phosphate  (cytosol)
   Genes: WP_019034203.1 or WP_019034902.1

36. Cytidine deaminase, EC 3.5.4.5
   Cytidine + H+ + H2O => Ammonium + Uridine  (cytosol)
   Genes: WP_004824865.1

37. ATP:cytidine 5'-phosphotransferase, EC 2.7.1.48
   ATP + Cytidine => ADP + CMP + H+  (cytosol)
   Genes: WP_019034864.1

38. Cytidine kinase (GTP), EC 2.7.1.48
   Cytidine + GTP => CMP + GDP + H+  (cytosol)
   Genes: WP_019034864.1

39. 5'-nucleotidase (AMP), EC 3.1.3.5
   AMP + H2O => Adenosine + Phosphate  (cytosol)
   Genes: WP_019034203.1 or WP_019034902.1

40. Nucleoside-triphosphatase (GTP), EC 3.6.5.6
   GTP + H2O => GDP + H+ + Phosphate  (cytosol)
   Genes: WP_019034547.1 or WP_019034874.1

41. Nucleoside-triphosphatase (CTP), EC 3.6.1.5
   CTP + H2O => CDP + H+ + Phosphate  (cytosol)
   Genes: WP_019034547.1 or WP_019034874.1

42. Nucleoside triphosphate pyrophosphorylase (gtp), EC 3.6.1.8
   GTP + H2O => GMP + H+ + Diphosphate  (cytosol)
   Genes: WP_019034366.1

43. Nucleoside triphosphate pyrophosphorylase (ctp), EC 3.6.1.8
   CTP + H2O => CMP + H+ + Diphosphate  (cytosol)
   Genes: WP_019034366.1

44. Nucleoside triphosphate pyrophosphorylase (atp), EC 3.6.1.8
   ATP + H2O => AMP + H+ + Diphosphate  (cytosol)
   Genes: WP_019034366.1

45. Pyruvate kinase(2), EC 2.7.1.40
   H+ + Phosphoenolpyruvate + UDP => Pyruvate + UTP  (cytosol)

46. Nucleoside triphosphate pyrophosphorylase (utp), EC 3.6.1.8
   H2O + UTP => H+ + Diphosphate + UMP  (cytosol)
   Genes: WP_019034366.1

47. Ribonucleoside triphosphate reductase  UTP, EC 1.17.4.2
   Reduced thioredoxin + UTP => DUTP + H2O + Oxidized thioredoxin  (cytosol)
   Genes: WP_019035264.1

48. DUTP diphosphatase, EC 3.6.1.23
   DUTP + H2O => DUMP + H+ + Diphosphate  (cytosol)
   Genes: WP_019034569.1

49. 5'-nucleotidase (dUMP), EC 3.1.3.89
   DUMP + H2O => Deoxyuridine + Phosphate  (cytosol)
   Genes: WP_019034203.1 or WP_019034902.1

50. Deoxyuridine kinase (ATP:Deoxyuridine), EC 2.7.1.21
   ATP + Deoxyuridine => ADP + DUMP + H+  (cytosol)
   Genes: WP_009346276.1

51. Thymidylate synthase, EC 2.1.1.45
   DUMP + 5,10-Methylenetetrahydrofolate => 7,8-Dihydrofolate + DTMP  (cytosol)
   Genes: WP_019034656.1

52. DTMP kinase, EC 2.7.4.9
   ATP + DTMP <=> ADP + DTDP  (cytosol)
   Genes: WP_009345679.1

53. Nucleoside-diphosphate kinase (ATP:dTDP), EC 2.7.4.6
   ATP + DTDP <=> ADP + DTTP  (cytosol)

54. Nucleoside triphosphate pyrophosphorylase (dttp), EC 3.6.1.19
   DTTP + H2O => DTMP + H+ + Diphosphate  (cytosol)
   Genes: WP_019034366.1

55. 5'-nucleotidase (dTMP), EC 3.1.3.89
   DTMP + H2O => Phosphate + Thymidine  (cytosol)
   Genes: WP_019034203.1 or WP_019034902.1

56. Thymidine kinase (ATP:thymidine), EC 2.7.1.21
   ATP + Thymidine => ADP + DTMP + H+  (cytosol)
   Genes: WP_009346276.1

57. Uridylate kinase (dUMP), EC 2.7.4.9
   ATP + DUMP <=> ADP + DUDP  (cytosol)
   Genes: WP_004824083.1 or WP_004824129.1 or WP_009345679.1

58. Ribonucleoside triphosphate reductase  ATP, EC 1.17.4.2
   ATP + Reduced thioredoxin => DATP + H2O + Oxidized thioredoxin  (cytosol)
   Genes: WP_019035264.1

59. Nucleoside triphosphate pyrophosphorylase (datp), EC 3.6.1.19
   DATP + H2O => DAMP + H+ + Diphosphate  (cytosol)
   Genes: WP_019034366.1

60. Deoxyadenylate kinase, EC 2.7.4.3
   ATP + DAMP <=> ADP + DADP  (cytosol)
   Genes: WP_004824785.1 or WP_019034490.1

61. 5'-nucleotidase (dAMP), EC 3.1.3.89
   DAMP + H2O => Deoxyadenosine + Phosphate  (cytosol)
   Genes: WP_019034203.1 or WP_019034902.1

62. Deoxyadenosine deaminase, EC 3.5.4.4
   Deoxyadenosine + H+ + H2O => Deoxyinosine + Ammonium  (cytosol)

63. Ribonucleoside triphosphate reductase  GTP, EC 1.17.4.2
   GTP + Reduced thioredoxin => DGTP + H2O + Oxidized thioredoxin  (cytosol)
   Genes: WP_019035264.1

64. Nucleoside-diphosphate kinase (ATP:dGDP), EC 2.7.4.6
   ATP + DGDP <=> ADP + DGTP  (cytosol)

65. Nucleoside triphosphate pyrophosphorylase (dgtp), EC 3.6.1.19
   DGTP + H2O => DGMP + H+ + Diphosphate  (cytosol)
   Genes: WP_019034366.1

66. Deoxyguanylate kinase (dGMP:ATP), EC 2.7.4.8
   ATP + DGMP <=> ADP + DGDP  (cytosol)
   Genes: WP_009344722.1 or WP_019034643.1

67. 5'-nucleotidase (dGMP), EC 3.1.3.89
   DGMP + H2O => Deoxyguanosine + Phosphate  (cytosol)
   Genes: WP_019034203.1 or WP_019034902.1

68. Nucleoside triphosphate tripolyhydrolase, EC 3.1.5.1
   DGTP + H2O => Deoxyguanosine + Inorganic triphosphate  (cytosol)
   Genes: WP_019034398.1

69. Ribonucleoside triphosphate reductase  CTP, EC 1.17.4.2
   CTP + Reduced thioredoxin => DCTP + H2O + Oxidized thioredoxin  (cytosol)
   Genes: WP_019035264.1

70. Nucleoside triphosphate pyrophosphorylase (dctp), EC 3.6.1.65
   DCTP + H2O => DCMP + H+ + Diphosphate  (cytosol)
   Genes: WP_019034366.1

71. Cytidylate kinase (dCMP), EC 2.7.4.25
   ATP + DCMP <=> ADP + DCDP  (cytosol)
   Genes: WP_004824083.1

72. 5'-nucleotidase (dCMP), EC 3.1.3.89
   DCMP + H2O => Deoxycytidine + Phosphate  (cytosol)
   Genes: WP_019034203.1 or WP_019034902.1

73. Deoxycytidine deaminase, EC 3.5.4.5
   Deoxycytidine + H+ + H2O => Deoxyuridine + Ammonium  (cytosol)
   Genes: WP_004824865.1